# Valine, leucine and isoleucine biosynthesis - Pseudomonas putida F1
KEGG pathway ppf00290
Organism: Pseudomonas putida F1 (Prokaryotes > Bacteria > other Gammaproteobacteria > Pseudomonas)
Genes are placed on KEGG's reference pathway by orthology. The organism may not use every step.
Class: Metabolism > Amino acid metabolism

Valine/isoleucine biosynthesis, pyruvate => valine / 2-oxobutanoate => isoleucine (module M00019, complete in this genome):
(1) Pyruvate => (S)-2-Acetolactate. (S)-2-Acetolactate + CO2 <=> 2 Pyruvate (R00226, EC 2.2.1.6). Catalysed by acetolactate synthase I/II/III large subunit: Pput_1191, Pput_1484, Pput_2393, Pput_4329, Pput_4544; acetolactate synthase I/III small subunit: Pput_4543.
(2) (S)-2-Acetolactate <=> 3-Hydroxy-3-methyl-2-oxobutanoic acid (R05071, EC 1.1.1.86). Catalysed by ketol-acid reductoisomerase: Pput_4542.
(3) 3-Hydroxy-3-methyl-2-oxobutanoic acid <=> (R)-2,3-Dihydroxy-3-methylbutanoate. (R)-2,3-Dihydroxy-3-methylbutanoate + NADP+ <=> 3-Hydroxy-3-methyl-2-oxobutanoic acid + NADPH + H+ (R04440, EC 1.1.1.86). Catalysed by ketol-acid reductoisomerase: Pput_4542.
Alternative to steps 2-3: (S)-2-Acetolactate => (R)-2,3-Dihydroxy-3-methylbutanoate. (R)-2,3-Dihydroxy-3-methylbutanoate + NADP+ <=> (S)-2-Acetolactate + NADPH + H+ (R04439, EC 1.1.1.86). Catalysed by ketol-acid reductoisomerase: Pput_4542.
(4) (R)-2,3-Dihydroxy-3-methylbutanoate => 3-Methyl-2-oxobutanoic acid. (R)-2,3-Dihydroxy-3-methylbutanoate <=> 3-Methyl-2-oxobutanoic acid + H2O (R04441, EC 4.2.1.9). Catalysed by dihydroxy-acid dehydratase: Pput_5002.
(5) 3-Methyl-2-oxobutanoic acid => L-Valine. L-Valine + 2-Oxoglutarate <=> 3-Methyl-2-oxobutanoic acid + L-Glutamate (R01214, EC 2.6.1.42). Catalysed by branched-chain amino acid aminotransferase: Pput_2264.
(6) New starting compound: 2-Oxobutanoate => (S)-2-Aceto-2-hydroxybutanoate. Pyruvate + 2-Oxobutanoate <=> (S)-2-Aceto-2-hydroxybutanoate + CO2 (R08648, EC 2.2.1.6). Catalysed by acetolactate synthase I/II/III large subunit: Pput_1191, Pput_1484, Pput_2393, Pput_4329, Pput_4544; acetolactate synthase I/III small subunit: Pput_4543.
(7) (S)-2-Aceto-2-hydroxybutanoate <=> (R)-3-Hydroxy-3-methyl-2-oxopentanoate (R05069, EC 1.1.1.86). Catalysed by ketol-acid reductoisomerase: Pput_4542.
(8) (R)-3-Hydroxy-3-methyl-2-oxopentanoate <=> (R)-2,3-Dihydroxy-3-methylpentanoate. (R)-2,3-Dihydroxy-3-methylpentanoate + NADP+ <=> (R)-3-Hydroxy-3-methyl-2-oxopentanoate + NADPH + H+ (R05068, EC 1.1.1.86). Catalysed by ketol-acid reductoisomerase: Pput_4542.
(9) (R)-2,3-Dihydroxy-3-methylpentanoate => (S)-3-Methyl-2-oxopentanoic acid. (R)-2,3-Dihydroxy-3-methylpentanoate <=> (S)-3-Methyl-2-oxopentanoic acid + H2O (R05070, EC 4.2.1.9). Catalysed by dihydroxy-acid dehydratase: Pput_5002.
(10) (S)-3-Methyl-2-oxopentanoic acid => L-Isoleucine. L-Isoleucine + 2-Oxoglutarate <=> (S)-3-Methyl-2-oxopentanoic acid + L-Glutamate (R02199, EC 2.6.1.42). Catalysed by branched-chain amino acid aminotransferase: Pput_2264.

Leucine biosynthesis, 2-oxoisovalerate => 2-oxoisocaproate (module M00432, complete in this genome):
(1) 3-Methyl-2-oxobutanoic acid + Acetyl-CoA => alpha-Isopropylmalate. alpha-Isopropylmalate + CoA <=> Acetyl-CoA + 3-Methyl-2-oxobutanoic acid + H2O (R01213, EC 2.3.3.13). Catalysed by 2-isopropylmalate synthase: Pput_1065.
(2) alpha-Isopropylmalate <=> (2R,3S)-3-Isopropylmalate. alpha-Isopropylmalate <=> 2-Isopropylmaleate + H2O (R03968, EC 4.2.1.33). Catalysed by 3-isopropylmalate/(R)-2-methylmalate dehydratase large subunit: Pput_3774, Pput_5022; 3-isopropylmalate/(R)-2-methylmalate dehydratase small subunit: Pput_3773, Pput_5021. Then: (2R,3S)-3-Isopropylmalate <=> 2-Isopropylmaleate + H2O (R04001, EC 4.2.1.33). Catalysed by 3-isopropylmalate/(R)-2-methylmalate dehydratase large subunit: Pput_3774, Pput_5022; 3-isopropylmalate/(R)-2-methylmalate dehydratase small subunit: Pput_3773, Pput_5021.
(3) (2R,3S)-3-Isopropylmalate => 4-Methyl-2-oxopentanoate. (2R,3S)-3-Isopropylmalate + NAD+ <=> (2S)-2-Isopropyl-3-oxosuccinate + NADH + H+ (R04426, EC 1.1.1.85). Catalysed by 3-isopropylmalate dehydrogenase: Pput_3771. Then: 4-Methyl-2-oxopentanoate + CO2 <=> (2S)-2-Isopropyl-3-oxosuccinate (R01652). Non-enzymatic.

Isoleucine biosynthesis, pyruvate => 2-oxobutanoate (module M00535, partly present):
(1) Pyruvate => (R)-2-Methylmalate. Reaction R07399. No gene is listed for this step.
(2) (R)-2-Methylmalate => 2-Methylmaleate. (R)-2-Methylmalate <=> 2-Methylmaleate + H2O (R03896, EC 4.2.1.35). Catalysed by 3-isopropylmalate/(R)-2-methylmalate dehydratase large subunit: Pput_3774, Pput_5022; 3-isopropylmalate/(R)-2-methylmalate dehydratase small subunit: Pput_3773, Pput_5021.
(3) 2-Methylmaleate => D-erythro-3-Methylmalate. 2-Methylmaleate + H2O <=> D-erythro-3-Methylmalate (R03898, EC 4.2.1.35). Catalysed by 3-isopropylmalate/(R)-2-methylmalate dehydratase large subunit: Pput_3774, Pput_5022; 3-isopropylmalate/(R)-2-methylmalate dehydratase small subunit: Pput_3773, Pput_5021.
(4) D-erythro-3-Methylmalate => 2-Oxobutanoate. 2-Oxobutanoate + CO2 + NADH + H+ <=> D-erythro-3-Methylmalate + NAD+ (R00994, EC 1.1.1.85). Catalysed by 3-isopropylmalate dehydrogenase: Pput_3771.

Further reactions:
L-Threonine => 2-Oxobutanoate. L-Threonine <=> 2-Oxobutanoate + Ammonia (R00996, EC 4.3.1.19). Catalysed by threonine dehydratase: Pput_2318, Pput_2525, Pput_5056; L-serine/L-threonine ammonia-lyase: Pput_2762.
3-Methyl-2-oxobutanoic acid <=> L-Valine. L-Valine + Pyruvate <=> 3-Methyl-2-oxobutanoic acid + L-Alanine (R01215, EC 2.6.1.66). Catalysed by alanine-synthesizing transaminase: Pput_3843.
3-Methyl-2-oxobutanoic acid => L-Valine. L-Valine + H2O + NAD+ <=> 3-Methyl-2-oxobutanoic acid + Ammonia + NADH + H+ (R01434, EC 1.4.1.9). Catalysed by leucine dehydrogenase: Pput_4477.
(S)-3-Methyl-2-oxopentanoic acid => L-Isoleucine. L-Isoleucine + NAD+ + H2O <=> (S)-3-Methyl-2-oxopentanoic acid + Ammonia + NADH + H+ (R02196, EC 1.4.1.9). Catalysed by leucine dehydrogenase: Pput_4477.
L-Leucine <=> 4-Methyl-2-oxopentanoate. L-Leucine + H2O + NAD+ <=> 4-Methyl-2-oxopentanoate + Ammonia + NADH + H+ (R01088, EC 1.4.1.9). Catalysed by leucine dehydrogenase: Pput_4477.
L-Leucine <=> 4-Methyl-2-oxopentanoate. L-Leucine + 2-Oxoglutarate <=> 4-Methyl-2-oxopentanoate + L-Glutamate (R01090, EC 2.6.1.42). Catalysed by branched-chain amino acid aminotransferase: Pput_2264.

Compounds on the reference map, across all species:
Pyruvate; Acetyl-CoA; 2-Oxobutanoate; L-Leucine; 3-Methyl-2-oxobutanoic acid; L-Valine; L-Threonine; 4-Methyl-2-oxopentanoate; L-Isoleucine; (S)-3-Methyl-2-oxopentanoic acid; 2-Methylmaleate; alpha-Isopropylmalate; (R)-2-Methylmalate; 2-Isopropylmaleate; 3-Hydroxy-3-methyl-2-oxobutanoic acid; (2S)-2-Isopropyl-3-oxosuccinate; (R)-2,3-Dihydroxy-3-methylbutanoate; (2R,3S)-3-Isopropylmalate; (S)-2-Aceto-2-hydroxybutanoate; (R)-2,3-Dihydroxy-3-methylpentanoate; (S)-2-Acetolactate; D-erythro-3-Methylmalate; (R)-3-Hydroxy-3-methyl-2-oxopentanoate

Modules complete in this genome:
Valine/isoleucine biosynthesis, pyruvate => valine / 2-oxobutanoate => isoleucine (M00019)
Isoleucine biosynthesis, threonine => 2-oxobutanoate => isoleucine (M00570)
Leucine biosynthesis, 2-oxoisovalerate => 2-oxoisocaproate (M00432)

Related pathways:
Glycine, serine and threonine metabolism; Valine, leucine and isoleucine degradation; Pyruvate metabolism
